RA10 (SystemsBioinformatics/pub-data): preQ0 biosynthesis
Organism: Pseudomonas putida KT2440
3 reactions and 4 genes.

1. GTP cyclohydrolase (GTP-CYCLOHYDRO-I-RXN), EC 3.5.4.16
   GTP + H2O -> 7,8-dihydroneopterin 3'-triphosphate + formate + H+  (system)
   Genes: PP_1823 or PP_2512

2. 6-carboxy-5,6,7,8-tetrahydropterin synthase (RXN0-5507), EC 4.1.2.50
   7,8-dihydroneopterin 3'-triphosphate + H2O -> acetaldehyde + 6-carboxy-5,6,7,8-tetrahydropterin + PPPi + 2 H+  (system)
   Genes: PP_2341

3. 7-cyano-7-deazaguanine synthase (RXN-12093), EC 6.3.4.20
   ammonium + ATP + 7-carboxy-7-deazaguanine -> preQ0 + ADP + H+ + phosphate + H2O  (system)
   Genes: PP_1226